Microbial metabolism in diverse environments - Agathobacter rectalis DSM 17629
KEGG pathway ert01120
Organism: Agathobacter rectalis DSM 17629 (Prokaryotes > Bacteria > Clostridia > Agathobacter)
Projected from a reference pathway through KEGG orthologs, so not all of it need apply to this organism.
Class: Pathway map

[Pentose phosphate pathway, non-oxidative phase, fructose-6P => ribose-5P (module M00007, complete in this genome)]
Step 1: D-Fructose 6-phosphate + D-Glyceraldehyde 3-phosphate <=> D-Erythrose 4-phosphate + D-Xylulose 5-phosphate (R01067, EC 2.2.1.1). Catalysed by transketolase: EUR_26710, EUR_26720, EUR_32180, EUR_32190.
Step 2: D-Erythrose 4-phosphate + D-Fructose 6-phosphate <=> Sedoheptulose 7-phosphate + D-Glyceraldehyde 3-phosphate. Sedoheptulose 7-phosphate + D-Glyceraldehyde 3-phosphate <=> D-Erythrose 4-phosphate + D-Fructose 6-phosphate (R08575, EC 2.2.1.2). Catalysed by transaldolase: EUR_26700.
Step 3: Sedoheptulose 7-phosphate + D-Glyceraldehyde 3-phosphate <=> D-Ribose 5-phosphate + D-Xylulose 5-phosphate (R01641, EC 2.2.1.1). Catalysed by transketolase: EUR_26710, EUR_26720, EUR_32180, EUR_32190.
Step 4: D-Xylulose 5-phosphate <=> D-Ribulose 5-phosphate. D-Ribulose 5-phosphate <=> D-Xylulose 5-phosphate (R01529, EC 5.1.3.1). Catalysed by ribulose-phosphate 3-epimerase: EUR_27870.
Step 5: D-Ribulose 5-phosphate <=> D-Ribose 5-phosphate. D-Ribose 5-phosphate <=> D-Ribulose 5-phosphate (R01056, EC 5.3.1.6). Catalysed by ribose 5-phosphate isomerase B: EUR_10230.

[Phosphate acetyltransferase-acetate kinase pathway, acetyl-CoA => acetate (module M00579, complete in this genome)]
Step 1: Acetyl-CoA <=> Acetyl phosphate. Acetyl-CoA + Orthophosphate <=> CoA + Acetyl phosphate (R00230, EC 2.3.1.8). Catalysed by phosphate acetyltransferase: EUR_10150.
Step 2: Acetyl phosphate <=> Acetate. ATP + Acetate <=> ADP + Acetyl phosphate (R00315, EC 2.7.2.1). Catalysed by acetate kinase: EUR_09670.

[Reductive pentose phosphate cycle (Calvin cycle) (module M00165, partly present)]
Step 1: CO2 + D-Ribulose 1,5-bisphosphate <=> 3-Phospho-D-glycerate. Reaction R00024. No gene is listed for this step.
Step 2: 3-Phospho-D-glycerate <=> 3-Phospho-D-glyceroyl phosphate. ATP + 3-Phospho-D-glycerate <=> ADP + 3-Phospho-D-glyceroyl phosphate (R01512, EC 2.7.2.3). Catalysed by phosphoglycerate kinase: EUR_09390.
Step 3: 3-Phospho-D-glyceroyl phosphate <=> D-Glyceraldehyde 3-phosphate. D-Glyceraldehyde 3-phosphate + Orthophosphate + NAD+ <=> 3-Phospho-D-glyceroyl phosphate + NADH + H+ (R01061, EC 1.2.1.12). Catalysed by glyceraldehyde 3-phosphate dehydrogenase (phosphorylating): EUR_09400.
Step 4: D-Glyceraldehyde 3-phosphate <=> Glycerone phosphate (R01015, EC 5.3.1.1). Catalysed by triosephosphate isomerase (TIM): EUR_09380.
Step 5: D-Glyceraldehyde 3-phosphate + Glycerone phosphate <=> D-Fructose 1,6-bisphosphate. D-Fructose 1,6-bisphosphate <=> Glycerone phosphate + D-Glyceraldehyde 3-phosphate (R01068, EC 4.1.2.13). Catalysed by fructose-bisphosphate aldolase, class II: EUR_03210.
Step 6: D-Fructose 1,6-bisphosphate <=> D-Fructose 6-phosphate. D-Fructose 1,6-bisphosphate + H2O <=> D-Fructose 6-phosphate + Orthophosphate (R00762, EC 3.1.3.11). Catalysed by fructose-1,6-bisphosphatase III: EUR_10000, EUR_19720.
Step 7: D-Fructose 6-phosphate + D-Glyceraldehyde 3-phosphate <=> D-Erythrose 4-phosphate + D-Xylulose 5-phosphate. Reaction R01067 (EUR_26710, EUR_26720, EUR_32180, EUR_32190), as in step 1 of module M00007.
Step 8: D-Erythrose 4-phosphate + Glycerone phosphate <=> Sedoheptulose 1,7-bisphosphate. Sedoheptulose 1,7-bisphosphate <=> Glycerone phosphate + D-Erythrose 4-phosphate (R01829, EC 4.1.2.13). Catalysed by fructose-bisphosphate aldolase, class II: EUR_03210.
Step 9: From the product of step 7: D-Erythrose 4-phosphate + D-Fructose 6-phosphate <=> Sedoheptulose 7-phosphate + D-Glyceraldehyde 3-phosphate. Reaction R08575 (EUR_26700), as in step 2 of module M00007.
Step 10: From the product of step 8: Sedoheptulose 1,7-bisphosphate <=> Sedoheptulose 7-phosphate. Reaction R01845. No gene is listed for this step.
Step 11: Sedoheptulose 7-phosphate + D-Glyceraldehyde 3-phosphate <=> D-Ribose 5-phosphate + D-Xylulose 5-phosphate. Reaction R01641 (EUR_26710, EUR_26720, EUR_32180, EUR_32190), as in step 3 of module M00007.
Step 12: D-Ribose 5-phosphate <=> D-Ribulose 5-phosphate. Reaction R01056 (EUR_10230), as in step 5 of module M00007.
Step 13: From the product of step 11: D-Xylulose 5-phosphate <=> D-Ribulose 5-phosphate. Reaction R01529 (EUR_27870), as in step 4 of module M00007.
Step 14: D-Ribulose 5-phosphate <=> D-Ribulose 1,5-bisphosphate. Reaction R01523. No gene is listed for this step.

[Pentose phosphate pathway (Pentose phosphate cycle) (module M00004, partly present)]
Step 1: beta-D-Glucose 6-phosphate <=> D-Glucono-1,5-lactone 6-phosphate. Reaction R02736 or R10907. No gene is listed for this step.
Step 2: D-Glucono-1,5-lactone 6-phosphate <=> 6-Phospho-D-gluconate. Reaction R02035. No gene is listed for this step.
Step 3: 6-Phospho-D-gluconate <=> D-Ribulose 5-phosphate. Reaction R01528 or R10221. No gene is listed for this step.
Step 4: D-Ribulose 5-phosphate <=> D-Xylulose 5-phosphate. Reaction R01529 (EUR_27870), as in step 4 of module M00007.
Step 5: From the product of step 3: D-Ribulose 5-phosphate <=> D-Ribose 5-phosphate. Reaction R01056 (EUR_10230), as in step 5 of module M00007.
Step 6: D-Ribose 5-phosphate + D-Xylulose 5-phosphate <=> Sedoheptulose 7-phosphate + D-Glyceraldehyde 3-phosphate. Reaction R01641 (EUR_26710, EUR_26720, EUR_32180, EUR_32190), as in step 3 of module M00007.
Step 7: Sedoheptulose 7-phosphate + D-Glyceraldehyde 3-phosphate <=> D-Erythrose 4-phosphate + D-Fructose 6-phosphate. Reaction R08575 (EUR_26700), as in step 2 of module M00007.
Step 8: D-Erythrose 4-phosphate + D-Xylulose 5-phosphate <=> D-Fructose 6-phosphate + D-Glyceraldehyde 3-phosphate. Reaction R01067 (EUR_26710, EUR_26720, EUR_32180, EUR_32190), as in step 1 of module M00007.
Step 9: D-Fructose 6-phosphate <=> alpha-D-Glucose 6-phosphate. alpha-D-Glucose 6-phosphate <=> D-Fructose 6-phosphate (R13199, EC 5.3.1.9). Catalysed by glucose-6-phosphate isomerase: EUR_31320.
Step 10: alpha-D-Glucose 6-phosphate <=> beta-D-Glucose 6-phosphate (R02739, EC 5.3.1.9). Catalysed by glucose-6-phosphate isomerase: EUR_31320.

[Further reactions]
Fumarate <=> (S)-Malate. (S)-Malate <=> Fumarate + H2O (R01082, EC 4.2.1.2). Catalysed by fumarate hydratase subunit alpha: EUR_32240; fumarate hydratase subunit beta: EUR_32230.
Acetoacetyl-CoA <=> Acetyl-CoA. 2 Acetyl-CoA <=> CoA + Acetoacetyl-CoA (R00238, EC 2.3.1.9). Catalysed by acetyl-CoA C-acetyltransferase: EUR_03510.
4-Hydroxy-2-oxopentanoate <=> Pyruvate + Acetaldehyde. Acetaldehyde + Pyruvate <=> 4-Hydroxy-2-oxopentanoate (R00750, EC 4.1.3.39). Catalysed by 4-hydroxy 2-oxovalerate aldolase: EUR_08580, EUR_22860.
Acetyl-CoA <=> Pyruvate. 2 Reduced ferredoxin + Acetyl-CoA + CO2 + 2 H+ <=> 2 Oxidized ferredoxin + Pyruvate + CoA (R01196, EC 1.2.7.1). Catalysed by pyruvate-ferredoxin/flavodoxin oxidoreductase: EUR_09880.
Acetyl-CoA <=> Pyruvate. Pyruvate + CoA + Oxidized flavodoxin <=> Acetyl-CoA + CO2 + Reduced flavodoxin (R10866, EC 1.2.8.1). Catalysed by pyruvate-ferredoxin/flavodoxin oxidoreductase: EUR_09880.
Pyruvate <=> Phosphoenolpyruvate. ATP + Pyruvate + Orthophosphate <=> AMP + Phosphoenolpyruvate + Diphosphate (R00206, EC 2.7.9.1). Catalysed by pyruvate, orthophosphate dikinase: EUR_14520.
2-Oxoglutarate <=> Isocitrate. Isocitrate + NADP+ <=> 2-Oxoglutarate + CO2 + NADPH + H+ (R00267, EC 1.1.1.42). Catalysed by isocitrate dehydrogenase: EUR_16310.
Oxaloacetate + Acetyl-CoA <=> Citrate. Citrate + CoA <=> Acetyl-CoA + H2O + Oxaloacetate (R00351, EC 2.3.3.1, 2.3.3.3, 2.3.3.5). Catalysed by citrate synthase: EUR_22510; citrate (Re)-synthase: EUR_16330.
Isocitrate <=> Oxalosuccinate. Isocitrate + NADP+ <=> Oxalosuccinate + NADPH + H+ (R01899, EC 1.1.1.42). Catalysed by isocitrate dehydrogenase: EUR_16310.
Oxalosuccinate <=> 2-Oxoglutarate. Oxalosuccinate <=> 2-Oxoglutarate + CO2 (R00268, EC 1.1.1.42). Catalysed by isocitrate dehydrogenase: EUR_16310.
2-Oxoglutarate <=> L-Glutamate. L-Glutamate + NADP+ + H2O <=> 2-Oxoglutarate + Ammonia + NADPH + H+ (R00248, EC 1.4.1.13, 1.4.1.4). Catalysed by glutamate dehydrogenase (NADP+): EUR_06210; glutamate synthase (NADPH) large chain: EUR_18430; glutamate synthase (NADPH) small chain: EUR_14120, EUR_18420.
Glycine <=> L-Serine. 5,10-Methylenetetrahydrofolate + Glycine + H2O <=> Tetrahydrofolate + L-Serine (R00945, EC 2.1.2.1). Catalysed by glycine hydroxymethyltransferase: EUR_09170, EUR_21270.
D-Glycerate <=> 2-Phospho-D-glycerate. D-Glycerate + ATP <=> 2-Phospho-D-glycerate + ADP (R08572, EC 2.7.1.165). Catalysed by glycerate 2-kinase: EUR_01670.
2-Phospho-D-glycerate <=> Phosphoenolpyruvate. 2-Phospho-D-glycerate <=> Phosphoenolpyruvate + H2O (R00658, EC 4.2.1.11). Catalysed by enolase 1/2/3: EUR_24550.
(3S)-3-Hydroxyadipyl-CoA <=> 3-Oxoadipyl-CoA. (3S)-3-Hydroxyadipyl-CoA + NAD+ <=> 3-Oxoadipyl-CoA + NADH + H+ (R06941, EC 1.1.1.157). Catalysed by 3-hydroxybutyryl-CoA dehydrogenase: EUR_03520.
Formate + Tetrahydrofolate <=> 10-Formyltetrahydrofolate. Tetrahydrofolate + Formate + ATP <=> ADP + Orthophosphate + 10-Formyltetrahydrofolate (R00943, EC 6.3.4.3). Catalysed by formate--tetrahydrofolate ligase: EUR_16210.
10-Formyltetrahydrofolate <=> 5,10-Methenyltetrahydrofolate. 5,10-Methenyltetrahydrofolate + H2O <=> 10-Formyltetrahydrofolate + H+ (R01655, EC 3.5.4.9). Catalysed by methylenetetrahydrofolate dehydrogenase (NADP+) / methenyltetrahydrofolate cyclohydrolase: EUR_16200.
5,10-Methenyltetrahydrofolate <=> 5,10-Methylenetetrahydrofolate. 5,10-Methylenetetrahydrofolate + NADP+ <=> 5,10-Methenyltetrahydrofolate + NADPH (R01220, EC 1.5.1.5). Catalysed by methylenetetrahydrofolate dehydrogenase (NADP+) / methenyltetrahydrofolate cyclohydrolase: EUR_16200.
5,10-Methylenetetrahydrofolate <=> 5-Methyltetrahydrofolate. 5-Methyltetrahydrofolate + NAD+ <=> 5,10-Methylenetetrahydrofolate + NADH + H+ (R07168, EC 1.5.1.54). Catalysed by methylenetetrahydrofolate reductase (NADH): EUR_17720.
L-Aspartate <=> 4-Phospho-L-aspartate. ATP + L-Aspartate <=> ADP + 4-Phospho-L-aspartate (R00480, EC 2.7.2.4). Catalysed by aspartate kinase: EUR_24790.
4-Phospho-L-aspartate <=> L-Aspartate 4-semialdehyde. L-Aspartate 4-semialdehyde + Orthophosphate + NADP+ <=> 4-Phospho-L-aspartate + NADPH + H+ (R02291, EC 1.2.1.11). Catalysed by aspartate-semialdehyde dehydrogenase: EUR_17310.
L-Ribulose 5-phosphate <=> D-Xylulose 5-phosphate (R05850, EC 5.1.3.4). Catalysed by L-ribulose-5-phosphate 4-epimerase: EUR_02930.
2-Dehydro-3-deoxy-D-gluconate <=> 2-Dehydro-3-deoxy-6-phospho-D-gluconate. ATP + 2-Dehydro-3-deoxy-D-gluconate <=> ADP + 2-Dehydro-3-deoxy-6-phospho-D-gluconate (R01541, EC 2.7.1.45). Catalysed by 2-dehydro-3-deoxygluconokinase: EUR_08590.
D-Fructose 6-phosphate <=> D-Fructose 1,6-bisphosphate. ATP + D-Fructose 6-phosphate <=> ADP + D-Fructose 1,6-bisphosphate (R00756, EC 2.7.1.11). Catalysed by 6-phosphofructokinase 1: EUR_20890; ATP-dependent phosphofructokinase / diphosphate-dependent phosphofructokinase: EUR_28010, EUR_32140.
Oxaloacetate <=> Phosphoenolpyruvate. ATP + Oxaloacetate <=> ADP + Phosphoenolpyruvate + CO2 (R00341, EC 4.1.1.49). Catalysed by phosphoenolpyruvate carboxykinase (ATP): EUR_16600.
Sulfate <=> Adenylyl sulfate. ATP + Sulfate <=> Diphosphate + Adenylyl sulfate (R00529, EC 2.7.7.4). Catalysed by sulfate adenylyltransferase subunit 1: EUR_26630; sulfate adenylyltransferase subunit 2: EUR_26620.
Sulfite <=> Hydrogen sulfide. Hydrogen sulfide + 3 NADP+ + 3 H2O <=> Sulfite + 3 NADPH + 3 H+ (R00858, EC 1.8.1.2). Catalysed by anaerobic sulfite reductase subunit C: EUR_19520.
Adenylyl sulfate <=> Sulfite. AMP + Sulfite + FAD <=> Adenylyl sulfate + FADH2 (R08553, EC 1.8.99.2). Catalysed by adenylylsulfate reductase, subunit A: EUR_26600; adenylylsulfate reductase, subunit B: EUR_26610.
Ethylene glycol <=> Glycolaldehyde. Ethylene glycol + NAD+ <=> Glycolaldehyde + NADH + H+ (R01781, EC 1.1.1.77). Catalysed by lactaldehyde reductase: EUR_21180.
Pyruvate <=> Phosphoenolpyruvate. ATP + Pyruvate <=> ADP + Phosphoenolpyruvate (R00200, EC 2.7.1.40). Catalysed by pyruvate kinase: EUR_05860.
Pyruvate <=> Acetyl-CoA. Acetyl-CoA + Formate <=> CoA + Pyruvate (R00212, EC 2.3.1.54). Catalysed by formate C-acetyltransferase: EUR_01190.
(S)-3-Hydroxybutanoyl-CoA <=> Acetoacetyl-CoA. (S)-3-Hydroxybutanoyl-CoA + NADP+ <=> Acetoacetyl-CoA + NADPH + H+ (R01976, EC 1.1.1.157). Catalysed by 3-hydroxybutyryl-CoA dehydrogenase: EUR_03520.
L-Glutamate <=> L-Glutamine. 2 L-Glutamate + NADP+ <=> L-Glutamine + 2-Oxoglutarate + NADPH + H+ (R00114, EC 1.4.1.13). Catalysed by glutamate synthase (NADPH) large chain: EUR_18430; glutamate synthase (NADPH) small chain: EUR_14120, EUR_18420.
L-Glutamate <=> L-Glutamyl-tRNA(Glu). tRNA(Glu) + L-Glutamate + ATP <=> L-Glutamyl-tRNA(Glu) + Diphosphate + AMP (R05578, EC 6.1.1.17). Catalysed by glutamyl-tRNA synthetase: EUR_14060.
Porphobilinogen <=> Hydroxymethylbilane. 4 Porphobilinogen + H2O <=> Hydroxymethylbilane + 4 Ammonia (R00084, EC 2.5.1.61). Catalysed by hydroxymethylbilane synthase: EUR_19600.
Hydroxymethylbilane <=> Uroporphyrinogen III. Hydroxymethylbilane <=> Uroporphyrinogen III + H2O (R03165, EC 4.2.1.75). Catalysed by uroporphyrinogen III methyltransferase / synthase: EUR_19610.
Uroporphyrinogen III <=> Precorrin 2. 2 S-Adenosyl-L-methionine + Uroporphyrinogen III <=> 2 S-Adenosyl-L-homocysteine + Precorrin 2 (R03194, EC 2.1.1.107). Catalysed by uroporphyrinogen III methyltransferase / synthase: EUR_19610.
3-Phospho-D-glycerate <=> 3-Phosphonooxypyruvate. 3-Phospho-D-glycerate + NAD+ <=> 3-Phosphonooxypyruvate + NADH + H+ (R01513, EC 1.1.1.95). Catalysed by D-3-phosphoglycerate dehydrogenase / 2-oxoglutarate reductase: EUR_14700.
Glycerone phosphate <=> Methylglyoxal. Glycerone phosphate <=> Methylglyoxal + Orthophosphate (R01016, EC 4.2.3.3). Catalysed by methylglyoxal synthase: EUR_13230.
D-Fructose 6-phosphate <=> D-Fructose 1,6-bisphosphate. Diphosphate + D-Fructose 6-phosphate <=> Orthophosphate + D-Fructose 1,6-bisphosphate (R00764, EC 2.7.1.90). Catalysed by ATP-dependent phosphofructokinase / diphosphate-dependent phosphofructokinase: EUR_28010, EUR_32140.
D-Ribose 5-phosphate <=> 5-Phospho-alpha-D-ribose 1-diphosphate. ATP + D-Ribose 5-phosphate <=> AMP + 5-Phospho-alpha-D-ribose 1-diphosphate (R01049, EC 2.7.6.1). Catalysed by ribose-phosphate pyrophosphokinase: EUR_00990.
Glutaconyl-1-CoA <=> Crotonoyl-CoA. Glutaconyl-1-CoA <=> Crotonoyl-CoA + CO2 (R03028, EC 1.3.8.6, 7.2.4.5). Catalysed by glutaconyl-CoA/methylmalonyl-CoA decarboxylase subunit gamma: EUR_12040; glutaconyl-CoA/methylmalonyl-CoA decarboxylase subunit delta: EUR_12030.
L-Serine <=> O-Acetyl-L-serine. L-Serine + Acetyl-CoA <=> O-Acetyl-L-serine + CoA (R00586, EC 2.3.1.30). Catalysed by serine O-acetyltransferase: EUR_18680, EUR_18800, EUR_19020.
Hydrogen sulfide + O-Acetyl-L-serine <=> Acetate + L-Cysteine. O-Acetyl-L-serine + Hydrogen sulfide <=> L-Cysteine + Acetate (R00897, EC 2.5.1.47). Catalysed by cysteine synthase: EUR_26550, EUR_32080.
L-Serine <=> 5,10-Methylenetetrahydromethanopterin. L-Serine + 5,6,7,8-Tetrahydromethanopterin <=> 5,10-Methylenetetrahydromethanopterin + Glycine + H2O (R09099, EC 2.1.2.1). Catalysed by glycine hydroxymethyltransferase: EUR_09170, EUR_21270.
2-Phospho-D-glycerate <=> 3-Phospho-D-glycerate (R01518, EC 5.4.2.11, 5.4.2.12). Catalysed by 2,3-bisphosphoglycerate-dependent phosphoglycerate mutase: EUR_02560; 2,3-bisphosphoglycerate-independent phosphoglycerate mutase: EUR_09370.
alpha-D-Glucose 6-phosphate <=> beta-D-Fructose 6-phosphate (R02740, EC 5.3.1.9). Catalysed by glucose-6-phosphate isomerase: EUR_31320.
L-Aspartate 4-semialdehyde <=> (2S,4S)-4-Hydroxy-2,3,4,5-tetrahydrodipicolinate. L-Aspartate 4-semialdehyde + Pyruvate <=> (2S,4S)-4-Hydroxy-2,3,4,5-tetrahydrodipicolinate + H2O (R10147, EC 4.3.3.7). Catalysed by 4-hydroxy-tetrahydrodipicolinate synthase: EUR_09820, EUR_26060.
Ammonia <=> L-Glutamine. ATP + L-Glutamate + Ammonia <=> ADP + Orthophosphate + L-Glutamine (R00253, EC 6.3.1.2). Catalysed by glutamine synthetase: EUR_03220, EUR_26000.
3'-Phosphoadenylyl sulfate <=> Adenylyl sulfate. 3'-Phosphoadenylyl sulfate + H2O <=> Adenylyl sulfate + Orthophosphate (R00508, EC 3.1.3.7). Catalysed by bifunctional oligoribonuclease and PAP phosphatase NrnA: EUR_15850.
Hydrogen sulfide <=> Sulfite. Sulfite + 3 NADH + 3 H+ <=> Hydrogen sulfide + 3 NAD+ + 3 H2O (R10146). Catalysed by anaerobic sulfite reductase subunit C: EUR_19520.
Thiosulfate <=> Sulfite. Thiosulfate + Cyanide ion <=> Sulfite + Thiocyanate (R01931, EC 2.8.1.1). Catalysed by thiosulfate sulfurtransferase: EUR_19650; thiosulfate sulfurtransferase: EUR_17220.
Carbamoyl phosphate <=> Ammonia + CO2. ATP + Ammonia + HCO3- <=> ADP + Carbamoyl phosphate + H2O (R00150, EC 2.7.2.2). Catalysed by carbamate kinase: EUR_25440.
O-Phospho-L-serine <=> L-Serine. O-Phospho-L-serine + H2O <=> L-Serine + Orthophosphate (R00582, EC 3.1.3.3). Catalysed by phosphoserine / homoserine phosphotransferase: EUR_08070.
D-Fructose 1-phosphate <=> Glycerone phosphate. D-Fructose 1-phosphate <=> Glycerone phosphate + D-Glyceraldehyde (R02568, EC 4.1.2.13). Catalysed by fructose-bisphosphate aldolase, class II: EUR_03210.
alpha-D-Glucose <=> beta-D-Glucose (R01602, EC 5.1.3.3). Catalysed by aldose 1-epimerase: EUR_00110.
beta-D-Glucose <=> beta-D-Glucose 6-phosphate. ATP + beta-D-Glucose <=> ADP + beta-D-Glucose 6-phosphate (R01600, EC 2.7.1.2). Catalysed by glucokinase: EUR_08420.
alpha-D-Glucose <=> alpha-D-Glucose 6-phosphate. ATP + alpha-D-Glucose <=> ADP + alpha-D-Glucose 6-phosphate (R01786, EC 2.7.1.2). Catalysed by glucokinase: EUR_08420.
D-Glucose 1-phosphate <=> alpha-D-Glucose 6-phosphate (R00959, EC 5.4.2.2). Catalysed by phosphoglucomutase: EUR_25390.
Butanoyl-CoA <=> Crotonoyl-CoA. Butanoyl-CoA + FAD <=> FADH2 + Crotonoyl-CoA (R01175, EC 1.3.8.1). Catalysed by butyryl-CoA dehydrogenase: EUR_03530.
Benzoyl phosphate <=> Benzoate. Benzoyl phosphate + H2O <=> Benzoate + Orthophosphate (R01421, EC 3.6.1.7). Catalysed by acylphosphatase: EUR_31040.
L-Homoserine <=> O-Phospho-L-homoserine. ATP + L-Homoserine <=> ADP + O-Phospho-L-homoserine (R01771, EC 2.7.1.39). Catalysed by phosphoserine / homoserine phosphotransferase: EUR_08070.
O-Phospho-L-homoserine <=> L-Threonine. O-Phospho-L-homoserine + H2O <=> L-Threonine + Orthophosphate (R01466, EC 4.2.3.1). Catalysed by threonine synthase: EUR_16510.
L-Threonine <=> Glycine. L-Threonine <=> Glycine + Acetaldehyde (R00751, EC 4.1.2.48). Catalysed by threonine aldolase: EUR_27630.
L-Homoserine <=> L-Aspartate 4-semialdehyde. L-Homoserine + NAD+ <=> L-Aspartate 4-semialdehyde + NADH + H+ (R01773, EC 1.1.1.3). Catalysed by homoserine dehydrogenase: EUR_03420.
L-Homoserine <=> L-Aspartate 4-semialdehyde. L-Homoserine + NADP+ <=> L-Aspartate 4-semialdehyde + NADPH + H+ (R01775, EC 1.1.1.3). Catalysed by homoserine dehydrogenase: EUR_03420.
L-Homoserine <=> O-Succinyl-L-homoserine. Succinyl-CoA + L-Homoserine <=> CoA + O-Succinyl-L-homoserine (R01777, EC 2.3.1.46). Catalysed by homoserine O-succinyltransferase/O-acetyltransferase: EUR_17880.
(S)-Lactate <=> Pyruvate. (S)-Lactate + NAD+ <=> Pyruvate + NADH + H+ (R00703, EC 1.1.1.27). Catalysed by L-lactate dehydrogenase: EUR_27930.
(4R,7R)-4-Isopropenyl-7-methyl-2-oxo-oxepanone <=> (3R)-6-Hydroxy-3-isopropenyl-heptanoate. (4R,7R)-4-Isopropenyl-7-methyl-2-oxo-oxepanone + H2O <=> (3R)-6-Hydroxy-3-isopropenyl-heptanoate (R06390, EC 3.1.1.83). Catalysed by epsilon-lactone hydrolase: EUR_27150.
epsilon-Caprolactone <=> 6-Hydroxyhexanoic acid. epsilon-Caprolactone + H2O <=> 6-Hydroxyhexanoic acid (R03751, EC 3.1.1.83). Catalysed by epsilon-lactone hydrolase: EUR_27150.
LL-2,6-Diaminoheptanedioate <=> meso-2,6-Diaminoheptanedioate (R02735, EC 5.1.1.7). Catalysed by diaminopimelate epimerase: EUR_09840.
meso-2,6-Diaminoheptanedioate <=> L-Lysine. meso-2,6-Diaminoheptanedioate <=> L-Lysine + CO2 (R00451, EC 4.1.1.20). Catalysed by diaminopimelate decarboxylase: EUR_10030.
D-Fructose <=> D-Fructose 1-phosphate. Protein N(pi)-phospho-L-histidine + D-Fructose <=> Protein histidine + D-Fructose 1-phosphate (R03232, EC 2.7.1.202). Catalysed by fructose PTS system EIIBC or EIIC component: EUR_28570.
D-Allose 6-phosphate <=> D-Allulose 6-phosphate (R09030, EC 5.3.1.6). Catalysed by ribose 5-phosphate isomerase B: EUR_10230.
2,3,4,5-Tetrahydrodipicolinate <=> (2S,4S)-4-Hydroxy-2,3,4,5-tetrahydrodipicolinate. 2,3,4,5-Tetrahydrodipicolinate + NAD+ + H2O <=> (2S,4S)-4-Hydroxy-2,3,4,5-tetrahydrodipicolinate + NADH + H+ (R04198, EC 1.17.1.8). Catalysed by 4-hydroxy-tetrahydrodipicolinate reductase: EUR_26070.
2,3,4,5-Tetrahydrodipicolinate <=> (2S,4S)-4-Hydroxy-2,3,4,5-tetrahydrodipicolinate. 2,3,4,5-Tetrahydrodipicolinate + NADP+ + H2O <=> (2S,4S)-4-Hydroxy-2,3,4,5-tetrahydrodipicolinate + NADPH + H+ (R04199, EC 1.17.1.8). Catalysed by 4-hydroxy-tetrahydrodipicolinate reductase: EUR_26070.
N-Succinyl-LL-2,6-diaminoheptanedioate <=> N-Succinyl-2-L-amino-6-oxoheptanedioate. N-Succinyl-LL-2,6-diaminoheptanedioate + 2-Oxoglutarate <=> N-Succinyl-2-L-amino-6-oxoheptanedioate + L-Glutamate (R04475, EC 2.6.1.17). Catalysed by acetylornithine/N-succinyldiaminopimelate aminotransferase: EUR_11870, EUR_30330.
(4S,7R)-4-Isopropenyl-7-methyl-2-oxo-oxepanone <=> (3S)-6-Hydroxy-3-isopropenyl-heptanoate. (4S,7R)-4-Isopropenyl-7-methyl-2-oxo-oxepanone + H2O <=> (3S)-6-Hydroxy-3-isopropenyl-heptanoate (R06392, EC 3.1.1.83). Catalysed by epsilon-lactone hydrolase: EUR_27150.

[Modules complete in this genome]
Pentose phosphate pathway, non-oxidative phase, fructose-6P => ribose-5P (M00007)
Phosphate acetyltransferase-acetate kinase pathway, acetyl-CoA => acetate (M00579)
